One subsystem of The Consensus Genome-Scale Metabolic Model of Yeast (hongzhonglu/digital_cell_course), a genome-scale metabolic model of Saccharomyces cerevisiae S288C: 6 reactions and 1 gene.

1. leukotriene A4 hydrolase, EC 3.3.2.6
   H2O + leukotriene A4 <-> (5S,6S)-di-HETE  (cytoplasm)
   Genes: LAP2
   Evidence: PMID 11601994

2. leukotriene A4 hydrolase, EC 3.3.2.6
   H2O + leukotriene A4 <-> (5S,6S)-di-HETE  (nucleus)
   Genes: LAP2
   Evidence: PMID 11601994

3. leukotriene A4 hydrolase, EC 3.3.2.6
   H2O + leukotriene A4 <-> Delta(6)-trans,Delta(8)-cis-leukotriene B4  (cytoplasm)
   Genes: LAP2
   Evidence: PMID 11601994

4. leukotriene A4 hydrolase, EC 3.3.2.6
   H2O + leukotriene A4 <-> Delta(6)-trans,Delta(8)-cis-leukotriene B4  (nucleus)
   Genes: LAP2
   Evidence: PMID 11601994

5. leukotriene A4 hydrolase, EC 3.3.2.6
   H2O + leukotriene A4 <-> leukotriene B4  (cytoplasm)
   Genes: LAP2
   Evidence: PMID 11601994
   KEGG R03057; MetaNetX MNXR107919

6. leukotriene A4 hydrolase, EC 3.3.2.6
   H2O + leukotriene A4 <-> leukotriene B4  (nucleus)
   Genes: LAP2
   Evidence: PMID 11601994
   KEGG R03057; MetaNetX MNXR107919

Subsystem: Arachidonic acid metabolism